Cardiolipin Biosynthesis CL(i-13:0/i-18:0/18:2(9Z,11Z)/i-22:0) (SMP0058853, PW059782)

Organism: Homo sapiens
Category: Disease

Description
Cardiolipin (CL) is an important component of the inner mitochondrial membrane where it constitutes about 20% of the total lipid composition. It is essential for the optimal function of numerous enzymes that are involved in mitochondrial energy metabolism. (Wikipedia) Cardiolipin biosynthesis occurs mainly in the mitochondria, but there also exists an alternative synthesis route for CDP-diacylglycerol that takes place in the endoplasmic reticulum. This second route may supplement this pathway. All membrane-localized enzymes are coloured dark green in the image. First, dihydroxyacetone phosphate (or glycerone phosphate) from glycolysis is used by the cytosolic enzyme glycerol-3-phosphate dehydrogenase [NAD(+)] to synthesize sn-glycerol 3-phosphate. Second, the mitochondrial outer membrane enzyme glycerol-3-phosphate acyltransferase esterifies an acyl-group to the sn-1 position of sn-glycerol 3-phosphate to form 1-acyl-sn-glycerol 3-phosphate (lysophosphatidic acid or LPA). Third, the enzyme 1-acyl-sn-glycerol-3-phosphate acyltransferase converts LPA into phosphatidic acid (PA or 1,2-diacyl-sn-glycerol 3-phosphate) by esterifying an acyl-group to the sn-2 position of the glycerol backbone. PA is then transferred to the inner mitochondrial membrane to continue cardiolipin synthesis. Fourth, magnesium-dependent phosphatidate cytidylyltransferase catalyzes the conversion of PA into CDP-diacylglycerol. Fifth, CDP-diacylglycerol--glycerol-3-phosphate 3-phosphatidyltransferase synthesizes phosphatidylglycerophosphate (PGP). Sixth, phosphatidylglycerophosphatase and protein-tyrosine phosphatase dephosphorylates PGP to form phosphatidylglycerol (PG). Last, cardiolipin synthase catalyzes the synthesis of cardiolipin by transferring a phosphatidyl group from a second CDP-diacylglycerol to PG. It requires a divalent metal cation cofactor. Newly synthesized cardiolipins undergo remodeling, a process carried out by the enzyme tafazzin. A mutated tafazzin gene disrupts this post-synthetic remodeling and causes Barth syndrome (BTHS), an X-linked human disease (PMID: 16973164). BTHS patients seem to lack acyl specificity and consequently, many potential cardiolipin species can exist (PMID: 16226238).

Reactions and transport
1. NADH + Dihydroxyacetone phosphate + Hydrogen Ion => NAD + Glycerol 3-phosphate; catalyst: Glycerol-3-phosphate dehydrogenase [NAD(+)], cytoplasmic (GPD1)
2. Isotridecanoyl-CoA + Glycerol 3-phosphate => Coenzyme A + LPA(i-13:0/0:0); catalyst: Glycerol-3-phosphate acyltransferase 1, mitochondrial (GPAM)
3. LPA(i-13:0/0:0) + Isooctadecanoyl-CoA => Coenzyme A + PA(i-13:0/i-18:0); catalyst: 1-acyl-sn-glycerol-3-phosphate acyltransferase epsilon (AGPAT5)
4. Cytidine triphosphate + PA(i-13:0/i-18:0) => CDP-DG(i-13:0/i-18:0) + Pyrophosphate; catalyst: Phosphatidate cytidylyltransferase 2 (CDS2); EC 2.7.7.41
5. CDP-DG(i-13:0/i-18:0) + Glycerol 3-phosphate => Cytidine monophosphate + PGP(i-13:0/i-18:0); catalyst: CDP-diacylglycerol--glycerol-3-phosphate 3-phosphatidyltransferase, mitochondrial (PGS1); EC 2.7.8.5
6. PGP(i-13:0/i-18:0) + Water => PG(i-13:0/i-18:0) + Phosphate; catalyst: Phosphatidylglycerophosphatase and protein-tyrosine phosphatase 1 (PTPMT1)
7. CDP-DG(18:2(9Z,11Z)/i-22:0) + PG(i-13:0/i-18:0) => Cytidine monophosphate + CL(i-13:0/i-18:0/18:2(9Z,11Z)/i-22:0); catalyst: Cardiolipin synthase (CRLS1)

Linked pathways
Glycolysis via Dihydroxyacetone phosphate

Proteins
Phosphatidate cytidylyltransferase 2 (CDS2, O95674); Cardiolipin synthase (CRLS1, Q9UJA2); CDP-diacylglycerol--glycerol-3-phosphate 3-phosphatidyltransferase, mitochondrial (PGS1, Q32NB8); Glycerol-3-phosphate acyltransferase 1, mitochondrial (GPAM, Q9HCL2); Glycerol-3-phosphate dehydrogenase [NAD(+)], cytoplasmic (GPD1, P21695); Phosphatidylglycerophosphatase and protein-tyrosine phosphatase 1 (PTPMT1, Q8WUK0); 1-acyl-sn-glycerol-3-phosphate acyltransferase epsilon (AGPAT5, Q9NUQ2)

Metabolites
CDP-DG(18:2(9Z,11Z)/i-22:0); CDP-DG(i-13:0/i-18:0); CL(i-13:0/i-18:0/18:2(9Z,11Z)/i-22:0); Coenzyme A; Cytidine monophosphate; Cytidine triphosphate; Dihydroxyacetone phosphate; Glycerol 3-phosphate; Hydrogen Ion; Isooctadecanoyl-CoA; Isotridecanoyl-CoA; LPA(i-13:0/0:0); NAD; NADH; PA(i-13:0/i-18:0); PG(i-13:0/i-18:0); PGP(i-13:0/i-18:0); Phosphate; Pyrophosphate; Water

References
PMID 16678169, PMID 21173190, PMID 22409430, PMID 18238778, PMID 16460752, PMID 24549054, PMID 7772607, PMID 14702039, PMID 17974005